One subsystem of bin_29_2_acIII_SEED_model (celawson87/reverseEcology), a genome-scale metabolic model of an organism or community that the file does not name: 8 reactions and 5 genes.
The model file names no subsystems; reactions are grouped by the subsystem or pathway that their identifiers have in BiGG, VMH, KEGG or MetaCyc, so a group may be only a fragment of its pathway.

1. 5-amino-6-(5-phosphoribitylamino)uracil:NADP+ 1'-oxidoreductase, EC 1.1.1.193
   5-Amino-6--5-phosphoribitylaminouracil + NADP <=> H+ + 5-Amino-6--5-phosphoribosylaminouracil + NADPH  (cytosol_0)
   Genes: bin_29_2_acIII_CDS_2156

2. GTP 7,8-8,9-dihydrolase (pyrophosphate-forming), EC 3.5.4.25
   3 H2O + GTP => 2,5-Diamino-6-(5'-phosphoribosylamino)-4-pyrimidineone + H+ + PPi + Formate  (cytosol_0)
   Genes: bin_29_2_acIII_CDS_2158

3. 2,5-Diamino-6-hydroxy-4-(5-phosphoribosylamino)-pyrimidine, EC 3.5.4.26
   2,5-Diamino-6-(5'-phosphoribosylamino)-4-pyrimidineone + H+ + H2O => 5-Amino-6--5-phosphoribosylaminouracil + NH3  (cytosol_0)
   Genes: bin_29_2_acIII_CDS_2156 and bin_29_2_acIII_CDS_2156

4. 3,4-Dihydroxy-2-butanone 4-phosphate synthase, EC 4.1.99.12
   D-Ribulose5-phosphate => H+ + 3-4-dihydroxy-2-butanone4-phosphate + Formate  (cytosol_0)
   Genes: bin_29_2_acIII_CDS_2158 and bin_29_2_acIII_CDS_2158

5. 6,7-Dimethyl-8-(1-D-ribityl)lumazine:6,7-dimethyl-8-(1-D-ribityl), EC 2.5.1.9
   4--1-D-Ribitylamino-5-aminouracil + 3-4-dihydroxy-2-butanone4-phosphate <=> 6-7-Dimethyl-8--1-D-ribityllumazine + H+ + 2 H2O + Phosphate  (cytosol_0)
   Genes: bin_29_2_acIII_CDS_2159

6. 6,7-Dimethyl-8-(1-D-ribityl)lumazine:6,7-dimethyl-8-(1-D-ribityl), EC 2.5.1.9
   2 6-7-Dimethyl-8--1-D-ribityllumazine => 4--1-D-Ribitylamino-5-aminouracil + Riboflavin  (cytosol_0)
   Genes: bin_29_2_acIII_CDS_2157

7. ATP:riboflavin 5'-phosphotransferase, EC 2.7.1.26
   ATP + Riboflavin <=> FMN + ADP  (cytosol_0)
   Genes: bin_29_2_acIII_CDS_1530 and bin_29_2_acIII_CDS_1530

8. ATP:FMN adenylyltransferase, EC 2.7.7.2
   ATP + FMN => FAD + PPi  (cytosol_0)
   Genes: bin_29_2_acIII_CDS_1530 and bin_29_2_acIII_CDS_1530

Genes: bin_29_2_acIII_CDS_2157, bin_29_2_acIII_CDS_2156, bin_29_2_acIII_CDS_1530, bin_29_2_acIII_CDS_2158, bin_29_2_acIII_CDS_2159

Subsystem: Riboflavin metabolism